Benzoate degradation in Faecalibacterium prausnitzii SL3/3
Subsystem of Path2Models BMID000000142355, a genome-scale metabolic model of Faecalibacterium prausnitzii SL3/3. It holds 3 reactions and 3 genes.
The model assigns no subsystems; reactions are grouped by the KEGG pathway of their KEGG reaction, so a group may be only a fragment of its pathway. Arrows are two-way because the pipeline did not curate directions.

1. Acetyl-CoA:acetyl-CoA C-acetyltransferase, EC 2.3.1.16, 2.3.1.9
   CoA + acetoacetyl-CoA(4-) <=> 2 acetyl-CoA(4-)  (intracellular)
   Genes: FPR_29580

2. (S)-3-Hydroxybutanoyl-CoA:NADP+ oxidoreductase, EC 1.1.1.157, 1.1.1.35
   H(+) + acetoacetyl-CoA(4-) + NADPH <=> (S)-3-hydroxybutanoyl-CoA(4-) + NADP(+)  (intracellular)
   Genes: FPR_29600

3. (S)-3-Hydroxybutanoyl-CoA hydro-lyase, EC 4.2.1.-, 4.2.1.116, 4.2.1.17, 4.2.1.55
   H2O + crotonoyl-CoA(4-) <=> (S)-3-hydroxybutanoyl-CoA(4-)  (intracellular)
   Genes: FPR_29590